SRR9219891.asm1 (Gibbons-Lab/2021_microbiome_course_data): Aromatic Compounds Degradation, B Ketoadipate pathway
Organism: an organism or community that the file does not name
3 reactions and 4 genes.
The model file names no subsystems; reactions are grouped by the subsystem or pathway that their identifiers have in BiGG, VMH, KEGG or MetaCyc, so a group may be only a fragment of its pathway.

- 3-Oxoadipate + Succinyl-CoA -> 3-Oxoadipyl-CoA + Succinate in the cytosol. 3-oxoadipate CoA-transferase (EC 2.8.3.6), encoded by k141_84_11 and k141_84_12.
- Benzoate + H+ + NADH + O2 -> Cis-1,2-Dihydroxycyclohexa-3,5-diene-1-carboxylate + NAD+ in the cytosol. Benzoate 1,2-dioxygenase (EC 1.14.12.10), encoded by k141_97_93.
- Cis-1,2-Dihydroxycyclohexa-3,5-diene-1-carboxylate + NAD+ -> Catechol + CO2 + NADH in the cytosol. 1,2-dihydrodihydroxybenzoate dehydrogenase (EC 1.3.1.25), encoded by k141_52_164.

Genes: k141_84_11, k141_84_12, k141_97_93, k141_52_164